Valine, leucine and isoleucine biosynthesis in Gardnerella vaginalis (strain 409-05)
Subsystem of Path2Models BMID000000140831, a genome-scale metabolic model of Gardnerella vaginalis (strain 409-05). It holds 12 reactions and 5 genes.
The model assigns no subsystems; reactions are grouped by the KEGG pathway of their KEGG reaction, so a group may be only a fragment of its pathway. Arrows are two-way because the pipeline did not curate directions.

1. 2,3-Dihydroxy-3-methylbutanoate hydro-lyase (MNXR1535_i), EC 4.2.1.9
   2,3-dihydroxy-3-methylbutanoate <-> H2O + 3-methyl-2-oxobutanoate  (intracellular)

2. L-Valine:2-oxoglutarate aminotransferase (MNXR32586_i), EC 2.6.1.42, 2.6.1.6
   3-methyl-2-oxobutanoate + L-glutamate <-> L-valine zwitterion + 2-oxoglutarate  (intracellular)
   Genes: HMPREF0424_0858 or HMPREF0424_1311 or MetaCyc_GJPT_856_MONOMER

3. L-Isoleucine:2-oxoglutarate aminotransferase (MNXR31743_i), EC 2.6.1.42, 2.6.1.67
   2-oxoglutarate + L-isoleucine zwitterion <-> (S)-3-methyl-2-oxovalerate + L-glutamate  (intracellular)
   Genes: HMPREF0424_0858 or MetaCyc_GJPT_856_MONOMER

4. L-Isoleucine:NAD+ oxidoreductase(deaminating) (MNXR14982_i), EC 1.4.1.9
   H2O + L-isoleucine zwitterion + NAD(+) <-> H(+) + NADH(2-) + NH4(+) + (S)-3-methyl-2-oxovalerate  (intracellular)
   Genes: HMPREF0424_0858

5. (R)-2,3-Dihydroxy-3-methylpentanoate hydro-lyase (MNXR1536_i), EC 4.2.1.9
   H2O + (S)-3-methyl-2-oxovalerate <-> (2R,3R)-2,3-dihydroxy-3-methylpentanoate  (intracellular)

6. L-leucine:NAD+ oxidoreductase (deaminating) (MNXR5732_i), EC 1.4.1.9
   H(+) + NADH(2-) + NH4(+) + 4-methyl-2-oxopentanoate <-> L-leucine zwitterion + H2O + NAD(+)  (intracellular)
   Genes: HMPREF0424_0858

7. L-Leucine:2-oxoglutarate aminotransferase (MNXR31792_i), EC 2.6.1.42, 2.6.1.6, 2.6.1.67
   4-methyl-2-oxopentanoate + L-glutamate <-> L-leucine zwitterion + 2-oxoglutarate  (intracellular)
   Genes: HMPREF0424_0858 or MetaCyc_GJPT_856_MONOMER

8. L-Valine:NAD+ oxidoreductase(deaminating) (MNXR14818_i), EC 1.4.1.23, 1.4.1.9
   H(+) + NADH(2-) + NH4(+) + 3-methyl-2-oxobutanoate <-> L-valine zwitterion + H2O + NAD(+)  (intracellular)
   Genes: HMPREF0424_0858 or HMPREF0424_1311

9. L-Valine:pyruvate aminotransferase (MNXR5342_i), EC 2.6.1.66
   3-methyl-2-oxobutanoate + L-alanine zwitterion <-> L-valine zwitterion + pyruvate  (intracellular)
   Genes: HMPREF0424_1311 or HMPREF0424_0858

10. pyruvate:2-oxobutanoate acetaldehydetransferase (decarboxylating) (MNXR385_i), EC 2.2.1.6, 4.1.3.18
   H(+) + 2-oxobutanoate + pyruvate <-> (S)-2-hydroxy-2-ethyl-3-oxobutanoate + CO(2)  (intracellular)
   Genes: HMPREF0424_1043 or MetaCyc_GJPT_1038_MONOMER

11. pyruvate:pyruvate acetaldehydetransferase (decarboxylating) (MNXR392_i), EC 2.2.1.6, 4.1.3.18
   H(+) + 2 pyruvate <-> CO(2) + 2-acetyllactate  (intracellular)
   Genes: HMPREF0424_1043 or MetaCyc_GJPT_1038_MONOMER

12. L-threonine ammonia-lyase (2-oxobutanoate-forming) (MNXR5058_i), EC 4.3.1.19
   NH4(+) + 2-oxobutanoate <-> L-threonine zwitterion  (intracellular)